Pathway: Folate biosynthesis - Plantactinospora sp. KBS50
KEGG pathway plk00790
Organism: Plantactinospora sp. KBS50 (Prokaryotes > Bacteria > Actinomycetota > Plantactinospora)
Derived from the reference map by orthology, which does not show that the pathway is active here.
Class: Metabolism > Metabolism of cofactors and vitamins

Tetrahydrofolate biosynthesis, GTP => THF (module M00126, partly present):
(1) GTP => Formamidopyrimidine nucleoside triphosphate. GTP + H2O <=> Formamidopyrimidine nucleoside triphosphate (R00428, EC 3.5.4.16). Catalysed by GTP cyclohydrolase IA: folE (CIK06_27070).
(2) Formamidopyrimidine nucleoside triphosphate => 2,5-Diaminopyrimidine nucleoside triphosphate. Formamidopyrimidine nucleoside triphosphate + H2O <=> 2,5-Diaminopyrimidine nucleoside triphosphate + Formate (R05046, EC 3.5.4.16). Catalysed by GTP cyclohydrolase IA: folE.
(3) 2,5-Diaminopyrimidine nucleoside triphosphate <=> 2,5-Diamino-6-(5'-triphosphoryl-3',4'-trihydroxy-2'-oxopentyl)-amino-4-oxopyrimidine (R05048, EC 3.5.4.16). Catalysed by GTP cyclohydrolase IA: folE.
(4) 2,5-Diamino-6-(5'-triphosphoryl-3',4'-trihydroxy-2'-oxopentyl)-amino-4-oxopyrimidine => 7,8-Dihydroneopterin 3'-triphosphate. 7,8-Dihydroneopterin 3'-triphosphate + H2O <=> 2,5-Diamino-6-(5'-triphosphoryl-3',4'-trihydroxy-2'-oxopentyl)-amino-4-oxopyrimidine (R04639, EC 3.5.4.16). Catalysed by GTP cyclohydrolase IA: folE.
(5) 7,8-Dihydroneopterin 3'-triphosphate => Dihydroneopterin phosphate. Reaction R04638. No gene is listed for this step.
(6) Dihydroneopterin phosphate => 7,8-Dihydroneopterin. Reaction R04621. No gene is listed for this step.
Alternative to steps 5-6: 7,8-Dihydroneopterin 3'-triphosphate => 7,8-Dihydroneopterin. 7,8-Dihydroneopterin 3'-triphosphate + 3 H2O <=> 7,8-Dihydroneopterin + 3 Orthophosphate (R04620, EC 3.1.3.1). Catalysed by alkaline phosphatase: CIK06_00900; alkaline phosphatase D: CIK06_22195.
(7) 7,8-Dihydroneopterin => 6-(Hydroxymethyl)-7,8-dihydropterin. 7,8-Dihydroneopterin <=> Glycolaldehyde + 6-(Hydroxymethyl)-7,8-dihydropterin (R03504, EC 4.1.2.25). Catalysed by 7,8-dihydroneopterin aldolase/epimerase/oxygenase: folB (CIK06_27010).
(8) 6-(Hydroxymethyl)-7,8-dihydropterin => 6-Hydroxymethyl-7,8-dihydropterin diphosphate. ATP + 6-(Hydroxymethyl)-7,8-dihydropterin <=> AMP + 6-Hydroxymethyl-7,8-dihydropterin diphosphate (R03503, EC 2.7.6.3). Catalysed by 2-amino-4-hydroxy-6-hydroxymethyldihydropteridine diphosphokinase: folK (CIK06_27005).
(9) From the product of step 7: 6-(Hydroxymethyl)-7,8-dihydropterin => Dihydropteroate. Reaction R03066. No gene is listed for this step.
(10) From the product of step 8: 6-Hydroxymethyl-7,8-dihydropterin diphosphate => Dihydropteroate. Reaction R03067. No gene is listed for this step.
(11) Dihydropteroate => Dihydrofolate. ATP + Dihydropteroate + L-Glutamate <=> ADP + Orthophosphate + Dihydrofolate (R02237, EC 6.3.2.12, 6.3.2.17). Catalysed by dihydrofolate synthase / folylpolyglutamate synthase: CIK06_22215.
(12) Dihydrofolate <=> Tetrahydrofolate. Tetrahydrofolate + NAD+ <=> Dihydrofolate + NADH + H+ (R00936, EC 1.5.1.3). Catalysed by dihydrofolate reductase: CIK06_27560. Alternatively: Tetrahydrofolate + NADP+ <=> Dihydrofolate + NADPH + H+ (R00939, EC 1.5.1.3). Catalysed by dihydrofolate reductase: CIK06_27560.

Molybdenum cofactor biosynthesis, GTP => molybdenum cofactor (module M00880, partly present):
(1) GTP => (8S)-3',8-Cyclo-7,8-dihydroguanosine 5'-triphosphate. GTP + S-Adenosyl-L-methionine + Reduced acceptor <=> (8S)-3',8-Cyclo-7,8-dihydroguanosine 5'-triphosphate + 5'-Deoxyadenosine + L-Methionine + Acceptor (R09394, EC 4.1.99.22). Catalysed by GTP 3',8-cyclase: CIK06_28710.
(2) (8S)-3',8-Cyclo-7,8-dihydroguanosine 5'-triphosphate => Precursor Z. (8S)-3',8-Cyclo-7,8-dihydroguanosine 5'-triphosphate + H2O <=> Precursor Z + Diphosphate (R11372, EC 4.6.1.17). Catalysed by cyclic pyranopterin monophosphate synthase: moaC (CIK06_28770).
(3) Precursor Z => Molybdopterin. Precursor Z + 2 Thiocarboxy-[sulfur-carrier protein] <=> Molybdopterin + 2 Sulfur-carrier protein (R09395, EC 2.8.1.12). Catalysed by molybdopterin synthase catalytic subunit: CIK06_28755.
(4) Molybdopterin => Adenylated molybdopterin. Reaction R09726. No gene is listed for this step.
(5) Adenylated molybdopterin => Molybdoenzyme molybdenum cofactor. Adenylated molybdopterin + Molybdate <=> Molybdoenzyme molybdenum cofactor + AMP + H2O (R09735, EC 2.10.1.1). Catalysed by molybdopterin molybdotransferase: CIK06_03210, CIK06_28760.

Further reactions:
GTP => 2,5-Diamino-6-(5-phospho-D-ribosylamino)pyrimidin-4(3H)-one. GTP + 4 H2O <=> Formate + 2,5-Diamino-6-(5-phospho-D-ribosylamino)pyrimidin-4(3H)-one + 2 Orthophosphate (R00425, EC 3.5.4.25). Catalysed by GTP cyclohydrolase II: CIK06_10095; 3,4-dihydroxy 2-butanone 4-phosphate synthase / GTP cyclohydrolase II: CIK06_11635.
7,8-Dihydroneopterin => 7,8-Dihydroxanthopterin. 7,8-Dihydroneopterin + Oxygen <=> 7,8-Dihydroxanthopterin + Formate + Glycolaldehyde (R11037, EC 1.13.11.81). Catalysed by 7,8-dihydroneopterin aldolase/epimerase/oxygenase: folB.
7,8-Dihydroneopterin <=> 7,8-Dihydromonapterin (R11073, EC 5.1.99.8). Catalysed by 7,8-dihydroneopterin aldolase/epimerase/oxygenase: folB.
Dihydrofolate <=> Folate. Dihydrofolate + NAD+ <=> Folate + NADH + H+ (R02235, EC 1.5.1.3). Catalysed by dihydrofolate reductase: CIK06_27560.
Folate => Tetrahydrofolate. Tetrahydrofolate + 2 NAD+ <=> Folate + 2 NADH + 2 H+ (R00937, EC 1.5.1.3). Catalysed by dihydrofolate reductase: CIK06_27560.
Tetrahydrofolate <=> THF-L-glutamate. ATP + Tetrahydrofolate + L-Glutamate <=> ADP + Orthophosphate + THF-L-glutamate (R00942, EC 6.3.2.17). Catalysed by dihydrofolate synthase / folylpolyglutamate synthase: CIK06_22215.
Folate => Tetrahydrofolate. Tetrahydrofolate + 2 NADP+ <=> Folate + 2 NADPH + 2 H+ (R00940, EC 1.5.1.3). Catalysed by dihydrofolate reductase: CIK06_27560.
Dihydrofolate <=> Folate. Dihydrofolate + NADP+ <=> Folate + NADPH + H+ (R02236, EC 1.5.1.3). Catalysed by dihydrofolate reductase: CIK06_27560.
4a-Hydroxytetrahydrobiopterin => Dihydrobiopterin. 4a-Hydroxytetrahydrobiopterin <=> Dihydrobiopterin + H2O (R04734, EC 4.2.1.96). Catalysed by 4a-hydroxytetrahydrobiopterin dehydratase: CIK06_28030.
7,8-Dihydrobiopterin => Tetrahydrobiopterin. Tetrahydrobiopterin + NADP+ <=> 7,8-Dihydrobiopterin + NADPH + H+ (R11765, EC 1.5.1.3). Catalysed by dihydrofolate reductase: CIK06_27560.
Chorismate => 4-Amino-4-deoxychorismate. Chorismate + L-Glutamine <=> 4-Amino-4-deoxychorismate + L-Glutamate (R01716, EC 2.6.1.85). Catalysed by para-aminobenzoate synthetase component II: CIK06_00475; para-aminobenzoate synthetase: pabB (CIK06_25345).
4-Amino-4-deoxychorismate => 4-Aminobenzoate. 4-Amino-4-deoxychorismate <=> 4-Aminobenzoate + Pyruvate (R05553, EC 4.1.3.38). Catalysed by 4-amino-4-deoxychorismate lyase: CIK06_26355.
THF-polyglutamate <=> THF-polyglutamate. ATP + THF-polyglutamate(n) + L-Glutamate <=> ADP + Orthophosphate + THF-polyglutamate(n+1) (R04241, EC 6.3.2.17). Catalysed by dihydrofolate synthase / folylpolyglutamate synthase: CIK06_22215.

Compounds on the reference map, across all species:
GTP; Tetrahydrofolate; 5-Phospho-alpha-D-ribose 1-diphosphate; 4-Hydroxybenzoate; Chorismate; Glycolaldehyde; Dihydrobiopterin; Tetrahydrobiopterin; Dihydrofolate; Folate; 4-Aminobenzoate; Sepiapterin; Dihydropteroate; 5,6,7,8-Tetrahydromethanopterin; 6-(Hydroxymethyl)-7,8-dihydropterin; 2,5-Diamino-6-(5-phospho-D-ribosylamino)pyrimidin-4(3H)-one; Pyrimidodiazepine; 7,8-Dihydrobiopterin; THF-polyglutamate; 6-Pyruvoyltetrahydropterin; 6-Lactoyl-5,6,7,8-tetrahydropterin; 6-Hydroxymethyl-7,8-dihydropterin diphosphate; 7,8-Dihydroneopterin; 7,8-Dihydroneopterin 3'-triphosphate; Formamidopyrimidine nucleoside triphosphate; 2,5-Diaminopyrimidine nucleoside triphosphate; Molybdopterin; Dihydroneopterin phosphate; Neopterin; 7,8-Dihydromethanopterin; 2,5-Diamino-6-(5'-triphosphoryl-3',4'-trihydroxy-2'-oxopentyl)-amino-4-oxopyrimidine; Biopterin; THF-L-glutamate; 4-Amino-4-deoxychorismate; 4a-Hydroxytetrahydrobiopterin; 7-Cyano-7-carbaguanine; 7-Aminomethyl-7-carbaguanine; Molybdoenzyme molybdenum cofactor; Precursor Z; Tetrahydrosarcinapterin; Adenylated molybdopterin; Guanylyl molybdenum cofactor; 6-Carboxy-5,6,7,8-tetrahydropterin; 7-Carboxy-7-carbaguanine; L-threo-Tetrahydrobiopterin; 4-(beta-D-Ribofuranosyl)aniline 5'-phosphate; N-[(7,8-Dihydropterin-6-yl)methyl]-4-(beta-D-ribofuranosyl)aniline 5'-phosphate; 7,8-Dihydroneopterin 2'-phosphate; 7,8-Dihydroneopterin 2',3'-cyclic phosphate; 5,6,7,8-Tetrahydromonapterin; 7,8-Dihydromonapterin; 7,8-Dihydroxanthopterin; 7,8-Dihydromonapterin 3'-triphosphate; 4-(beta-D-Ribofuranosyl)phenol 5'-phosphate; (8S)-3',8-Cyclo-7,8-dihydroguanosine 5'-triphosphate; Cytidylyl molybdenum cofactor; Thio-molybdenum cofactor; 6-(1'-Hydroxy-2'-oxopropyl)-tetrahydropterin

Related pathways:
Purine metabolism; Benzoate degradation; Phenylalanine, tyrosine and tryptophan biosynthesis; One carbon pool by folate; Methane metabolism
